Thiamine metabolism in Photobacterium damselae
Subsystem of 38293.0 (lanl/friendlyNets), a genome-scale metabolic model of Photobacterium damselae. It holds 11 reactions and 9 genes.
The model file names no subsystems; reactions are grouped by the subsystem or pathway that their identifiers have in BiGG, VMH, KEGG or MetaCyc, so a group may be only a fragment of its pathway.

1. Thiamin hydrolase (rxn01537_c0), EC 3.5.99.2
   H2O + Thiamin → 4-Methyl-5--2-hydroxyethyl-thiazole + H+ + Toxopyrimidine  (cytosol)
   Genes: WP_068945390.1

2. ATP:4-amino-5-hydroxymethyl-2-methylpyrimidine 5-phosphotransferase (rxn02484_c0), EC 2.7.1.49
   Toxopyrimidine + ATP → 4-Amino-5-phosphomethyl-2-methylpyrimidine + ADP + H+  (cytosol)
   Genes: WP_138242425.1

3. ATP:4-amino-2-methyl-5-phosphomethylpyrimidine phosphotransferase (rxn03108_c0), EC 2.7.4.7
   ATP + H+ + 4-Amino-5-phosphomethyl-2-methylpyrimidine → ADP + 4-Amino-2-methyl-5-diphosphomethylpyrimidine  (cytosol)
   Genes: WP_138242425.1

4. 2-methyl-4-amino-5-hydroxymethylpyrimidine-diphosphate:4-methyl-5-(2-phosphoethyl)-thiazole 2-methyl-4-aminopyridine-5-methenyltransferase (rxn02305_c0), EC 2.5.1.3
   4-Methyl-5--2-phosphoethyl-thiazole + 4-Amino-2-methyl-5-diphosphomethylpyrimidine → Thiamine phosphate + PPi  (cytosol)
   Genes: WP_154139675.1 or WP_068969563.1

5. ATP:thiamin-phosphate phosphotransferase (rxn00438_c0), EC 2.7.4.16
   ATP + H+ + Thiamine phosphate → ADP + TPP  (cytosol)
   Genes: WP_005300677.1

6. thiamine-phosphate diphosphorylase (rxn23042_c0), EC 2.5.1.3
   2-(2-Carboxy-4-methylthiazol-5-yl)ethyl phosphate + 2 H+ + 4-Amino-2-methyl-5-diphosphomethylpyrimidine → CO2 + PPi + Thiamine phosphate  (cytosol)
   Genes: WP_154139675.1 or WP_068969563.1

7. thiC (gene name) (rxn20643_c0), EC 4.1.99.17
   S-Adenosyl-L-methionine + AIR ⇌ CO + Formate + L-Methionine + H+ + 4-Amino-5-phosphomethyl-2-methylpyrimidine + 5'-Deoxyadenosine  (cytosol)
   Genes: WP_154139676.1

8. rxn02485 (rxn02485_c0)
   Toxopyrimidine → AIR  (cytosol)

9. ATP:4-methyl-5-(2-hydroxyethyl)-thiazole 2-phosphotransferase (rxn03075_c0), EC 2.7.1.50
   ATP + 4-Methyl-5--2-hydroxyethyl-thiazole → ADP + H+ + 4-Methyl-5--2-phosphoethyl-thiazole  (cytosol)
   Genes: WP_154139988.1

10. 1-Deoxy-D-xylulose-5-phosphate pyruvate-lyase (carboxylating) (rxn03909_c0), EC 2.2.1.7
   Pyruvate + H+ + Glyceraldehyde3-phosphate → CO2 + 1-deoxy-D-xylulose5-phosphate  (cytosol)
   Genes: WP_068946886.1

11. ATP:thiamine phosphotransferase (rxn01538_c0), EC 2.7.1.89
   ATP + Thiamin → ADP + H+ + Thiamine phosphate  (cytosol)
   Genes: WP_195714545.1

Genes: WP_154139675.1, WP_068969563.1, WP_138242425.1, WP_068945390.1, WP_068946886.1, WP_154139988.1, WP_005300677.1, WP_195714545.1, WP_154139676.1